D-Galacturonate Utilization in Haemophilus influenzae Rd KW20
Subsystem of Haemophilus_influenzae_Rd_KW20_SEED_model (yw595/SEED), a genome-scale metabolic model of Haemophilus influenzae Rd KW20. It holds 3 reactions and 3 genes.

reaction | equation | compartment | EC | gene rule | PMID
D-Mannonate:NAD+ 5-oxidoreductase | NAD + D-Mannonate ⇌ NADH + H+ + D-Fructuronate | cytosol | 1.1.1.57 | peg.47 | -
D-mannonate hydro-lyase | D-Mannonate → H2O + 2-keto-3-deoxygluconate | cytosol | 4.2.1.8 | peg.54 | -
ATP:2-dehydro-3-deoxy-D-gluconate 6-phosphotransferase | ATP + 2-keto-3-deoxygluconate ⇌ ADP + 2-Keto-3-deoxy-6-phosphogluconate | cytosol | 2.7.1.178, 2.7.1.45 | peg.48 | -